De Novo Triacylglycerol Biosynthesis TG(14:0/20:3(5Z,8Z,11Z)/22:1(13Z)) (SMP0072988, PW074004)

Organism: Bos taurus
Category: Metabolic

Description
A triglyceride (TG, triacylglycerol, TAG, or triacylglyceride) is an ester derived from glycerol and three fatty acids. Triglycerides are the main constituents of body fat in humans and other animals, as well as vegetable fat. They are also present in the blood to enable the bidirectional transference of adipose fat and blood glucose from the liver, and are a major component of human skin oils (Wikipedia). De novo biosynthesis of triglycerides is also known as the phosphatidic acid pathway, and it is mainly associated with the liver and adipose tissue. All membrane-localized enzymes are coloured dark green in the image. First, dihydroxyacetone phosphate (or glycerone phosphate) from glycolysis is used by the cytosolic enzyme glycerol-3-phosphate dehydrogenase [NAD(+)] to synthesize sn-glycerol 3-phosphate. Second, the mitochondrial outer membrane enzyme glycerol-3-phosphate acyltransferase esterifies an acyl-group to the sn-1 position of sn-glycerol 3-phosphate to form 1-acyl-sn-glycerol 3-phosphate (lysophosphatidic acid or LPA). The next three steps are localized to the endoplasmic reticulum membrane. The enzyme 1-acyl-sn-glycerol-3-phosphate acyltransferase converts LPA into phosphatidic acid (1,2-diacyl-sn-glycerol 3-phosphate) by esterifying an acyl-group to the sn-2 position of the glycerol backbone. Next, magnesium-dependent phosphatidate phosphatase catalyzes the conversion of phosphatidic acid into diacylglycerol. Last, the enzyme diacylglycerol O-acyltransferase synthesizes triacylglycerol from diacylglycerol and a fatty acyl-CoA.

Steps
1. NADH + Dihydroxyacetone phosphate + Hydrogen Ion => NAD + Glycerol 3-phosphate; enzyme: Glycerol-3-phosphate dehydrogenase [NAD(+)], cytoplasmic (GPD1)
2. Tetradecanoyl-CoA + Glycerol 3-phosphate => Coenzyme A + LPA(14:0/0:0); enzyme: Dihydroxyacetone phosphate acyltransferase (GNPAT)
3. Transport: LPA(14:0/0:0) [Mitochondrial Outer Membrane] => LPA(14:0/0:0) [Endoplasmic Reticulum Membrane]
4. LPA(14:0/0:0) + Meadoyl-CoA => Coenzyme A + PA(14:0/20:3(5Z,8Z,11Z)); enzyme: 1-acyl-sn-glycerol-3-phosphate acyltransferase alpha (AGPAT1)
5. Water + PA(14:0/20:3(5Z,8Z,11Z)) => DG(14:0/20:3(5Z,8Z,11Z)/0:0) + Phosphate; enzyme: Lipin 1 (LPIN1)
6. DG(14:0/20:3(5Z,8Z,11Z)/0:0) + Erucoyl-CoA => Coenzyme A + TG(14:0/20:3(5Z,8Z,11Z)/22:1(13Z)); enzyme: Diacylglycerol O-acyltransferase 1 (DGAT1)

Linked pathways
Glycolysis via Dihydroxyacetone phosphate

Proteins
Glycerol-3-phosphate dehydrogenase [NAD(+)], cytoplasmic (GPD1, Q5EA88); Dihydroxyacetone phosphate acyltransferase (GNPAT, A4IF87); Lipin 1 (LPIN1, E1BPE8); Diacylglycerol O-acyltransferase 1 (DGAT1, Q8MK44); 1-acyl-sn-glycerol-3-phosphate acyltransferase alpha (AGPAT1, Q95JH2)

Metabolites
Coenzyme A; DG(14:0/20:3(5Z,8Z,11Z)/0:0); Dihydroxyacetone phosphate; Erucoyl-CoA; Glycerol 3-phosphate; Hydrogen Ion; LPA(14:0/0:0); Meadoyl-CoA; NAD; NADH; PA(14:0/20:3(5Z,8Z,11Z)); Phosphate; TG(14:0/20:3(5Z,8Z,11Z)/22:1(13Z)); Tetradecanoyl-CoA; Water